dTDP-L-rhamnose biosynthesis in an organism or community that the file does not name
Subsystem of bin_219 (David-Lee86/min-com-choc), a genome-scale metabolic model of an organism or community that the file does not name. It holds 5 reactions and 5 genes.

- dTTP + α-D-glucopyranose 1-phosphate + H+ -> dTDP-α-D-glucose + diphosphate in the cytosol. dTTP:alpha-D-glucose-1-phosphate thymidylyltransferase, encoded by bin_219_contig25_42657_43523_+.
- dTDP-α-D-glucose -> H2O + dTDP-4-dehydro-6-deoxy-α-D-glucopyranose in the cytosol. dTDPglucose 4,6-hydro-lyase, encoded by bin_219_contig25_42127_42636_+.
- dTDP-4-dehydro-6-deoxy-α-D-glucopyranose -> dTDP-4-dehydro-β-L-rhamnose in the cytosol. dTDP-4-dehydro-6-deoxy-D-glucose 3,5-epimerase, encoded by bin_219_contig25_43909_44190_+.
- dTDP-4-dehydro-β-L-rhamnose + NADPH + H+ -> dTDP-β-L-rhamnose + NADP+ in the cytosol. dTDP-6-deoxy-L-mannose:NADP+ 4-oxidoreductase, encoded by bin_219_contig25_44193_45092_+.
- α-D-glucopyranose 1-phosphate <-> D-glucopyranose 6-phosphate in the cytosol. alpha-D-Glucose 1-phosphate 1,6-phosphomutase, encoded by bin_219_contig31_3480_5126_-.

Genes: bin_219_contig25_44193_45092_+, bin_219_contig25_43909_44190_+, bin_219_contig25_42657_43523_+, bin_219_contig25_42127_42636_+, bin_219_contig31_3480_5126_-